Roseibacterium-elongatum (paromita98/RECONSTRUCTION-OF-GENOME-SCALE-METABOLIC-MODEL): L-lysine biosynthesis IV
Organism: Roseicyclus elongatus
14 reactions and 3 genes.

1. acetyl-CoA:2-oxoglutarate C-acetyltransferase (thioester-hydrolysing, carboxymethyl forming) (rxn00202_c0), EC 2.3.3.14, 4.1.3.21
   H+ + CoA + Homocitrate <-> H2O + 2-Oxoglutarate + Acetyl-CoA  (cytosol)
   MetaNetX MNXR106445

2. N6-(L-1,3-Dicarboxypropyl)-L-lysine:NAD+ oxidoreductase (L-lysine-forming) (rxn00510_c0), EC 1.5.1.7
   H2O + NAD + Saccharopine <-> H+ + NADH + 2-Oxoglutarate + L-Lysine  (cytosol)
   Genes: NZ_CP004372_1_756514_757416
   KEGG R00715; MetaNetX MNXR104237

3. L-2-Aminoadipate:2-oxoglutarate aminotransferase (rxn01423_c0), EC 2.6.1.39
   2-Oxoglutarate + L-2-Aminoadipate <-> L-Glutamate + 2-Oxoadipate  (cytosol)
   Genes: NZ_CP004372_1_2228363_2227239
   KEGG R01939; MetaNetX MNXR95160

4. N6-(L-1,3-Dicarboxypropyl)-L-lysine:NADP+ oxidoreductase (rxn01663_c0), EC 1.5.1.10
   H2O + NADP + Saccharopine <-> H+ + L-Glutamate + NADPH + 2-Aminoadipate 6-semialdehyde  (cytosol)
   Genes: NZ_CP004372_1_757581_758666
   KEGG R02315; MetaNetX MNXR104236

5. Isocitrate:NAD+ oxidoreductase (decarboxylating) (rxn00505_c0), EC 1.1.1.87, 1.1.1.286
   NAD + Isocitrate -> CO2 + NADH + 2-Oxoglutarate  (cytosol)
   KEGG R00709; MetaNetX MNXR100782

6. (1R,2S)-1-hydroxybutane-1,2,4-tricarboxylate:NAD+ oxidoreductase (decarboxylating) (rxn01419_c0), EC 1.1.1.87, 1.1.1.286
   NAD + Homoisocitrate -> CO2 + NADH + 2-Oxoadipate  (cytosol)
   KEGG R01934; MetaNetX MNXR107239

7. 2-Hydroxybutane-1,2,4-tricarboxylate hydro-lyase (rxn02466_c0), EC 4.2.1.114
   Homocitrate <-> H2O + cis-Homoaconitate  (cytosol)
   MetaNetX MNXR108174

8. Homoisocitrate hydro-lyase (rxn03034_c0), EC 4.2.1.36
   Homoisocitrate <-> H2O + cis-Homoaconitate  (cytosol)
   KEGG R04371; MetaNetX MNXR100552

9. (R)-(homo)2citrate dehydratase (rxn10595_c0), EC 4.2.1.114
   (R)-(homo)2citrate <-> H2O + cis-(homo)2aconitate  (cytosol)
   KEGG R10392; MetaNetX MNXR104018

10. cis-(homo)2aconitate hydrolase (rxn10468_c0), EC 4.2.1.114
   H2O + cis-(homo)2aconitate <-> (-)threo-iso(homo)2citrate  (cytosol)
   KEGG R10393; MetaNetX MNXR96661

11. (R)-(homo)3citrate dehydratase (rxn10596_c0), EC 4.2.1.114
   (R)-(homo)3citrate <-> H2O + cis-(homo)3aconitate  (cytosol)
   KEGG R10395; MetaNetX MNXR104019

12. cis-(homo)3aconitate hydrolase (rxn10469_c0), EC 4.2.1.114
   H2O + cis-(homo)3aconitate <-> (-)threo-iso(homo)3citrate  (cytosol)
   MetaNetX MNXR96662

13. Isocitrate:NAD+ oxidoreductase (decarboxylating) (rxn15056_c0), EC 1.1.1.87, 1.1.1.286
   NAD + D-threo-Isocitric acid -> CO2 + NADH + 2-Oxoglutarate  (cytosol)

14. Isocitrate:NAD+ oxidoreductase (decarboxylating) (rxn15057_c0), EC 1.1.1.87, 1.1.1.286
   NAD + D-erythro-Isocitric acid -> CO2 + NADH + 2-Oxoglutarate  (cytosol)